A KEGG organism pathway
Organism: Pseudoalteromonas luteoviolacea (Prokaryotes > Bacteria > other Gammaproteobacteria > Pseudoalteromonas) (part 6 of 8)
Genes are placed on KEGG's reference pathway by orthology. The organism may not use every step.

## Further reactions
* 2-Oxoadipate <=> Glutaryl-CoA. 2-Oxoadipate + CoA + NAD+ <=> Glutaryl-CoA + CO2 + NADH + H+ (R01933, EC 1.2.1.-). Catalysed by dihydrolipoyl dehydrogenase: S4054249_02430, S4054249_23505; 2-oxoglutarate dehydrogenase E2 component (dihydrolipoamide succinyltransferase): S4054249_12075.
* Malonyl-[acyl-carrier protein] + Hexadecanoyl-[acp] <=> 3-Oxostearoyl-[acp]. Hexadecanoyl-[acp] + Malonyl-[acyl-carrier protein] <=> 3-Oxostearoyl-[acp] + Acyl-carrier protein + CO2 (R07762, EC 2.3.1.179, 2.3.1.41). Catalysed by 3-oxoacyl-[acyl-carrier-protein] synthase I: S4054249_00665, S4054249_08645; 3-oxoacyl-[acyl-carrier-protein] synthase II: S4054249_13820, S4054249_14440.
* 3-Oxostearoyl-[acp] <=> (3R)-3-Hydroxyoctadecanoyl-[acyl-carrier protein]. 3-Oxostearoyl-[acp] + NADPH + H+ <=> (3R)-3-Hydroxyoctadecanoyl-[acyl-carrier protein] + NADP+ (R07763, EC 1.1.1.100). Catalysed by 3-oxoacyl-[acyl-carrier protein] reductase: S4054249_06250, fabG, S4054249_13800.
* (3R)-3-Hydroxyoctadecanoyl-[acyl-carrier protein] <=> (2E)-Octadecenoyl-[acp]. (3R)-3-Hydroxyoctadecanoyl-[acyl-carrier protein] <=> (2E)-Octadecenoyl-[acp] + H2O (R07764, EC 2.3.1.-, 4.2.1.-). Catalysed by 3-hydroxyacyl-[acyl-carrier-protein] dehydratase: S4054249_06670, S4054249_13805.
* (2E)-Octadecenoyl-[acp] <=> Octadecanoyl-[acyl-carrier protein]. (2E)-Octadecenoyl-[acp] + NADH + H+ <=> Octadecanoyl-[acyl-carrier protein] + NAD+ (R07765, EC 1.3.1.9). Catalysed by enoyl-[acyl-carrier protein] reductase I: S4054249_25120.
* Retinol <=> Retinal. Retinol + NAD+ <=> Retinal + NADH + H+ (R02124, EC 1.1.1.1). Catalysed by S-(hydroxymethyl)glutathione dehydrogenase / alcohol dehydrogenase: S4054249_06220, S4054249_09270; alcohol dehydrogenase, propanol-preferring: S4054249_16205.
* CoA <=> Acyl-carrier protein. CoA + Apo-[acyl-carrier protein] <=> Adenosine 3',5'-bisphosphate + Acyl-carrier protein (R01625, EC 2.7.8.7). Catalysed by enterobactin synthetase component D / holo-[acyl-carrier protein] synthase: S4054249_19765.
* Acyl-carrier protein <=> Pantetheine 4'-phosphate. Acyl-carrier protein + H2O <=> Pantetheine 4'-phosphate + Apo-[acyl-carrier protein] (R01623, EC 3.1.4.14). Catalysed by acyl carrier protein phosphodiesterase: S4054249_12340.
* Pantetheine 4'-phosphate <=> Dephospho-CoA. Dephospho-CoA + H2O <=> Pantetheine 4'-phosphate + AMP (R03036, EC 3.6.1.9). Catalysed by nucleoside triphosphate diphosphatase: mazG (S4054249_16810).
* Acetoacetyl-CoA <=> Acetoacetate. Succinyl-CoA + Acetoacetate <=> Succinate + Acetoacetyl-CoA (R00410, EC 2.8.3.5). Catalysed by 3-oxoacid CoA-transferase subunit A: S4054249_13935; 3-oxoacid CoA-transferase subunit B: S4054249_13940.
* (S)-3-Hydroxybutanoyl-CoA <=> (R)-3-Hydroxybutanoyl-CoA (R03276, EC 5.1.2.3). Catalysed by 3-hydroxyacyl-CoA dehydrogenase / enoyl-CoA hydratase / 3-hydroxybutyryl-CoA epimerase: fadJ; 3-hydroxyacyl-CoA dehydrogenase / enoyl-CoA hydratase / 3-hydroxybutyryl-CoA epimerase / enoyl-CoA isomerase: fadB.
* (R)-3-Hydroxybutanoyl-CoA <=> Poly-beta-hydroxybutyrate. n (R)-3-Hydroxybutanoyl-CoA <=> Poly-beta-hydroxybutyrate + n CoA (R04254, EC 2.3.1.304). Catalysed by poly[(R)-3-hydroxyalkanoate] polymerase subunit PhaC: S4054249_05525.
* Crotonoyl-CoA <=> Butanoyl-CoA. Butanoyl-CoA + NAD+ <=> Crotonoyl-CoA + NADH + H+ (R01171, EC 1.3.1.44). Catalysed by enoyl-[acyl-carrier protein] reductase / trans-2-enoyl-CoA reductase (NAD+): S4054249_04980.
* Propanoyl-CoA <=> Propanoyl phosphate. Propanoyl-CoA + Orthophosphate <=> Propanoyl phosphate + CoA (R00921, EC 2.3.1.8). Catalysed by phosphate acetyltransferase: S4054249_12160.
* Propanoyl-CoA <=> 2-Methylacetoacetyl-CoA. Propanoyl-CoA + Acetyl-CoA <=> CoA + 2-Methylacetoacetyl-CoA (R00927, EC 2.3.1.16). Catalysed by acetyl-CoA acyltransferase: fadA, S4054249_08830.
* Propanoyl-CoA <=> Enzyme N6-(S-propyldihydrolipoyl)lysine. Propanoyl-CoA + Enzyme N6-(dihydrolipoyl)lysine <=> CoA + Enzyme N6-(S-propyldihydrolipoyl)lysine (R10998, EC 2.3.1.168). Catalysed by 2-oxoisovalerate dehydrogenase E2 component (dihydrolipoyl transacylase): S4054249_11770.
* L-Glutamate <=> L-Glutamine. L-Glutamine + H2O <=> L-Glutamate + Ammonia (R00256, EC 3.5.1.2, 6.3.5.5). Catalysed by glutaminase: S4054249_04655; carbamoyl-phosphate synthase large subunit: carB; carbamoyl-phosphate synthase small subunit: S4054249_09150.
* 2-Oxoglutaramate <=> 2-Oxoglutarate. 2-Oxoglutaramate + H2O <=> 2-Oxoglutarate + Ammonia (R00269, EC 3.5.1.3). Catalysed by omega-amidase: S4054249_00565.
* L-Glutamate <=> D-Glutamate (R00260, EC 5.1.1.3). Catalysed by glutamate racemase: S4054249_02170.
* 2-Oxoglutarate <=> L-Glutamate. 2 L-Glutamate + NADP+ <=> L-Glutamine + 2-Oxoglutarate + NADPH + H+ (R00114, EC 1.4.1.13). Catalysed by glutamate synthase (NADPH) large chain: S4054249_07915, gltB; glutamate synthase (NADPH) small chain: S4054249_14780.
* L-Glutamate <=> (S)-1-Pyrroline-5-carboxylate. (S)-1-Pyrroline-5-carboxylate + NAD+ + 2 H2O <=> L-Glutamate + NADH + H+ (R00707, EC 1.2.1.88). Catalysed by RHH-type transcriptional regulator, proline utilization regulon repressor / proline dehydrogenase / delta 1-pyrroline-5-carboxylate dehydrogenase: putA.
* 2-Oxoglutarate <=> L-Glutamate. L-Glutamate + NAD+ + H2O <=> 2-Oxoglutarate + Ammonia + NADH + H+ (R00243, EC 1.4.1.2). Catalysed by glutamate dehydrogenase: S4054249_11615.
* Glyoxylate <=> Glycolate. Glycolate + NADP+ <=> Glyoxylate + NADPH + H+ (R00465, EC 1.1.1.79). Catalysed by glyoxylate/hydroxypyruvate reductase: S4054249_16025.
* (4R)-4-Hydroxy-2-oxoglutarate <=> L-erythro-4-Hydroxyglutamate. L-erythro-4-Hydroxyglutamate + 2-Oxoglutarate <=> (4R)-4-Hydroxy-2-oxoglutarate + L-Glutamate (R05052, EC 2.6.1.1). Catalysed by aspartate aminotransferase: S4054249_15785, S4054249_18845.
* L-erythro-4-Hydroxyglutamate <=> L-1-Pyrroline-3-hydroxy-5-carboxylate. L-1-Pyrroline-3-hydroxy-5-carboxylate + NAD+ + 2 H2O <=> L-erythro-4-Hydroxyglutamate + NADH + H+ (R04444, EC 1.2.1.88). Catalysed by RHH-type transcriptional regulator, proline utilization regulon repressor / proline dehydrogenase / delta 1-pyrroline-5-carboxylate dehydrogenase: putA.
* L-erythro-4-Hydroxyglutamate <=> L-1-Pyrroline-3-hydroxy-5-carboxylate. L-1-Pyrroline-3-hydroxy-5-carboxylate + NADP+ + 2 H2O <=> L-erythro-4-Hydroxyglutamate + NADPH + H+ (R04445, EC 1.2.1.88). Catalysed by RHH-type transcriptional regulator, proline utilization regulon repressor / proline dehydrogenase / delta 1-pyrroline-5-carboxylate dehydrogenase: putA.
* L-erythro-4-Hydroxyglutamate <=> L-4-Hydroxyglutamate semialdehyde. L-erythro-4-Hydroxyglutamate + NADH + H+ <=> L-4-Hydroxyglutamate semialdehyde + NAD+ + H2O (R05051, EC 1.2.1.88). Catalysed by RHH-type transcriptional regulator, proline utilization regulon repressor / proline dehydrogenase / delta 1-pyrroline-5-carboxylate dehydrogenase: putA.
* L-Serine + Glyoxylate <=> Glycine + Hydroxypyruvate. L-Serine + Pyruvate <=> Hydroxypyruvate + L-Alanine (R00585, EC 2.6.1.51). Catalysed by alanine-glyoxylate transaminase / serine-glyoxylate transaminase / serine-pyruvate transaminase: S4054249_12575.
* Glycine <=> L-2-Amino-3-oxobutanoic acid. Acetyl-CoA + Glycine <=> CoA + L-2-Amino-3-oxobutanoic acid (R00371, EC 2.3.1.29). Catalysed by glycine C-acetyltransferase: S4054249_04745.
* Glycine <=> L-Threonine. L-Threonine <=> Glycine + Acetaldehyde (R00751, EC 4.1.2.48). Catalysed by threonine aldolase: S4054249_21540.
* L-Threonine <=> L-2-Amino-3-oxobutanoic acid. L-Threonine + NAD+ <=> L-2-Amino-3-oxobutanoic acid + NADH + H+ (R01465, EC 1.1.1.103). Catalysed by threonine 3-dehydrogenase: tdh (S4054249_04750).
* Glycine <=> Hydrogen cyanide. Glycine + 2 Acceptor <=> Hydrogen cyanide + CO2 + 2 Reduced acceptor (R05704, EC 1.4.99.5). Catalysed by hydrogen cyanide synthase HcnA: S4054249_17870; hydrogen cyanide synthase HcnB: S4054249_17865; hydrogen cyanide synthase HcnC: S4054249_17860.
* L-Aspartate <=> D-Aspartate (R00491, EC 5.1.1.13). Catalysed by aspartate racemase: S4054249_15200, S4054249_21555.
* Acetate <=> Acetyl adenylate. ATP + Acetate <=> Diphosphate + Acetyl adenylate (R00316, EC 6.2.1.1). Catalysed by acetyl-CoA synthetase: S4054249_03705.
* Acetyl adenylate <=> Acetyl-CoA. Acetyl adenylate + CoA <=> AMP + Acetyl-CoA (R00236, EC 6.2.1.1). Catalysed by acetyl-CoA synthetase: S4054249_03705.
* Acetaldehyde <=> Acetate. Acetaldehyde + NADP+ + H2O <=> Acetate + NADPH + H+ (R00711, EC 1.2.1.-). Catalysed by aldehyde dehydrogenase: S4054249_25730.
* Acetyl phosphate <=> Acetate. Acetyl phosphate + H2O <=> Acetate + Orthophosphate (R00317, EC 3.6.1.7). Catalysed by acylphosphatase: S4054249_12110.
* Pyruvate <=> Acetyl-CoA. Pyruvate + CoA + NAD+ <=> Acetyl-CoA + CO2 + NADH + H+ (R00209, EC 1.2.1.104). Catalysed by pyruvate dehydrogenase E1 component: aceE (S4054249_02420); dihydrolipoyl dehydrogenase: S4054249_02430, S4054249_23505; pyruvate dehydrogenase E2 component (dihydrolipoyllysine-residue acetyltransferase): aceF (S4054249_02425).
* Pyruvate <=> (R)-Lactate. (R)-Lactate + NAD+ <=> Pyruvate + NADH + H+ (R00704, EC 1.1.1.28). Catalysed by D-lactate dehydrogenase (quinone): S4054249_13505; D-lactate dehydrogenase: S4054249_11490.
* Pyruvate <=> L-Cysteine. L-Cysteine + H2O <=> Hydrogen sulfide + Pyruvate + Ammonia (R00782, EC 4.4.1.13). Catalysed by cysteine-S-conjugate beta-lyase: S4054249_09045.
* L-Cystine <=> Thiocysteine. L-Cystine + H2O <=> Pyruvate + Ammonia + Thiocysteine (R02408, EC 4.4.1.13). Catalysed by cysteine-S-conjugate beta-lyase: S4054249_09045.
* L-Cysteate <=> 3-Sulfopyruvate. L-Cysteate + 2-Oxoglutarate <=> 3-Sulfopyruvate + L-Glutamate (R02433, EC 2.6.1.1). Catalysed by aspartate aminotransferase: S4054249_15785, S4054249_18845.
* D-Alanine <=> D-Alanyl-D-alanine. ATP + 2 D-Alanine <=> ADP + Orthophosphate + D-Alanyl-D-alanine (R01150, EC 6.3.2.4). Catalysed by D-alanine-D-alanine ligase: S4054249_18760.
* Pyruvate <=> Mercaptopyruvate. Mercaptopyruvate + Thioredoxin <=> Hydrogen sulfide + Pyruvate + Thioredoxin disulfide (R03105, EC 2.8.1.2). Catalysed by thiosulfate/3-mercaptopyruvate sulfurtransferase: S4054249_02265.
* D-Cysteine <=> Pyruvate. D-Cysteine + H2O <=> Hydrogen sulfide + Ammonia + Pyruvate (R01874, EC 4.4.1.15). Catalysed by D-cysteine desulfhydrase: S4054249_10095.
* 3-Sulfinylpyruvate <=> 3-Sulfino-L-alanine. 3-Sulfino-L-alanine + 2-Oxoglutarate <=> 3-Sulfinylpyruvate + L-Glutamate (R02619, EC 2.6.1.1). Catalysed by aspartate aminotransferase: S4054249_15785, S4054249_18845.
* L-Cysteine + [Enzyme]-cysteine <=> [Enzyme]-S-sulfanylcysteine. [Enzyme]-cysteine + L-Cysteine <=> [Enzyme]-S-sulfanylcysteine + L-Alanine (R07460, EC 2.8.1.7). Catalysed by cysteine desulfurase: S4054249_04195, S4054249_08700.
* Pyruvate <=> (R)-Lactate. (R)-Lactate + Quinone <=> Pyruvate + Hydroquinone (R11591, EC 1.1.5.12). Catalysed by D-lactate dehydrogenase (quinone): S4054249_13505.
* Mercaptopyruvate <=> L-Cysteine. L-Cysteine + 2-Oxoglutarate <=> Mercaptopyruvate + Glutamate (R00896, EC 2.6.1.1). Catalysed by aspartate aminotransferase: S4054249_15785, S4054249_18845.
* Methylglyoxal <=> Hydroxyacetone. Methylglyoxal + NADPH + H+ <=> Hydroxyacetone + NADP+ (R02528, EC 1.1.1.-). Catalysed by NADP-dependent alcohol dehydrogenase: S4054249_18420.
* Phosphoenolpyruvate <=> Pyruvate. Nucleoside triphosphate + Pyruvate <=> NDP + Phosphoenolpyruvate (R02320, EC 2.7.1.40). Catalysed by pyruvate kinase: S4054249_10935.
* Oxaloacetate <=> L-Aspartate. L-Aspartate + H2O + Oxygen <=> Oxaloacetate + Ammonia + Hydrogen peroxide (R00357, EC 1.4.3.16). Catalysed by L-aspartate oxidase: S4054249_15665.
* Oxaloacetate <=> Pyruvate. Oxaloacetate + 2 Sodium cation <=> Pyruvate + CO2 + 2 Sodium cation (R12212, EC 7.2.4.2). Catalysed by oxaloacetate decarboxylase (Na+ extruding) subunit alpha: S4054249_05280; oxaloacetate decarboxylase (Na+ extruding) subunit gamma: S4054249_05275; carboxybiotin decarboxylase: S4054249_05285.
* Glyoxylate <=> Glycolate. Glycolate + NAD+ <=> Glyoxylate + NADH + H+ (R00717, EC 1.1.1.29). Catalysed by glycerate dehydrogenase: S4054249_02520.
* 2-Oxoglutarate <=> Succinyl-CoA. 2-Oxoglutarate + CoA + NAD+ <=> Succinyl-CoA + CO2 + NADH + H+ (R08549, EC 1.2.1.105). Catalysed by 2-oxoglutarate dehydrogenase E1 component: S4054249_12080; dihydrolipoyl dehydrogenase: S4054249_02430, S4054249_23505; 2-oxoglutarate dehydrogenase E2 component (dihydrolipoamide succinyltransferase): S4054249_12075.
* D-Glutamate <=> D-Glutamine. D-Glutamine + H2O <=> D-Glutamate + Ammonia (R01579, EC 3.5.1.2). Catalysed by glutaminase: S4054249_04655.
* Long-chain acyl-[acyl-carrier protein] <=> 5'-Methylthioadenosine. Acyl-[acyl-carrier protein] + S-Adenosyl-L-methionine <=> Acyl-carrier protein + 5'-Methylthioadenosine + N-Acyl-L-homoserine lactone (R08940, EC 2.3.1.184). Catalysed by acyl homoserine lactone synthase: S4054249_18890.
* 2-Hydroxy-2,4-pentadienoate <=> 2-Hydroxy-6-oxoocta-2,4,7-trienoate. 2-Hydroxy-6-oxoocta-2,4,7-trienoate + H2O <=> 2-Hydroxy-2,4-pentadienoate + Acrylic acid (R05362, EC 3.7.1.9). Catalysed by 2-hydroxymuconate-semialdehyde hydrolase: S4054249_08565.
* 2-Methylprop-2-enoyl-CoA <=> (S)-3-Hydroxyisobutyryl-CoA. 2-Methylprop-2-enoyl-CoA + H2O <=> (S)-3-Hydroxyisobutyryl-CoA (R04224, EC 4.2.1.17). Catalysed by 3-hydroxyacyl-CoA dehydrogenase / enoyl-CoA hydratase / 3-hydroxybutyryl-CoA epimerase: fadJ; 3-hydroxyacyl-CoA dehydrogenase / enoyl-CoA hydratase / 3-hydroxybutyryl-CoA epimerase / enoyl-CoA isomerase: fadB.
* (S)-3-Hydroxyisobutyrate <=> (S)-Methylmalonate semialdehyde. (S)-3-Hydroxyisobutyrate + NAD+ <=> (S)-Methylmalonate semialdehyde + NADH + H+ (R05066, EC 1.1.1.31). Catalysed by 3-hydroxyisobutyrate dehydrogenase: S4054249_13875.
* (S)-Methylmalonate semialdehyde <=> Propanoyl-CoA. (S)-Methylmalonate semialdehyde + CoA + NAD+ <=> Propanoyl-CoA + CO2 + NADH + H+ (R00935, EC 1.2.1.27). Catalysed by malonate-semialdehyde dehydrogenase (acetylating) / methylmalonate-semialdehyde dehydrogenase: S4054249_13895.
* 2-Methylpropanoyl-CoA <=> [Dihydrolipoyllysine-residue (2-methylpropanoyl)transferase] S-(2-methylpropanoyl)dihydrolipoyllysine. 2-Methylpropanoyl-CoA + Enzyme N6-(dihydrolipoyl)lysine <=> CoA + [Dihydrolipoyllysine-residue (2-methylpropanoyl)transferase] S-(2-methylpropanoyl)dihydrolipoyllysine (R02662, EC 2.3.1.168). Catalysed by 2-oxoisovalerate dehydrogenase E2 component (dihydrolipoyl transacylase): S4054249_11770.
* (9Z,12Z,15Z)-Octadecatrienoic acid <=> Phosphatidylcholine. Phosphatidylcholine + H2O <=> 1-Acyl-sn-glycero-3-phosphocholine + (9Z,12Z,15Z)-Octadecatrienoic acid (R07859, EC 3.1.1.4). Catalysed by phospholipase A1/A2: S4054249_19640.
* (9Z,12Z,15Z)-Octadecatrienoic acid <=> Phosphatidylcholine. Phosphatidylcholine + H2O <=> 2-Acyl-sn-glycero-3-phosphocholine + (9Z,12Z,15Z)-Octadecatrienoic acid (R07860, EC 3.1.1.32). Catalysed by phospholipase A1/A2: S4054249_19640.
* Phenylpyruvate <=> 2-Hydroxyphenylacetate. Phenylpyruvate + Oxygen <=> 2-Hydroxyphenylacetate + CO2 (R01372, EC 1.13.11.27). Catalysed by 4-hydroxyphenylpyruvate dioxygenase: S4054249_05870.
* L-Phenylalanine <=> 2-Phenylacetamide. L-Phenylalanine + Oxygen <=> 2-Phenylacetamide + CO2 (R00698, EC 1.11.1.21). Catalysed by catalase-peroxidase: S4054249_13650.
* L-Phenylalanine <=> L-Tyrosine. Tetrahydrobiopterin + L-Phenylalanine + Oxygen <=> Dihydrobiopterin + L-Tyrosine + H2O (R01795, EC 1.14.16.1). Catalysed by phenylalanine-4-hydroxylase: phhA (S4054249_16835).
* L-Tyrosine + 3,4-Dihydroxy-L-phenylalanine <=> Dopaquinone. 3,4-Dihydroxy-L-phenylalanine + L-Tyrosine + Oxygen <=> Dopaquinone + 3,4-Dihydroxy-L-phenylalanine + H2O (R02078, EC 1.14.18.1). Catalysed by tyrosinase: S4054249_13110.
* 4-Hydroxyphenylglyoxylate <=> L-4-Hydroxyphenylglycine. 4-Hydroxyphenylglyoxylate + L-Tyrosine <=> L-4-Hydroxyphenylglycine + 3-(4-Hydroxyphenyl)pyruvate (R06626, EC 2.6.1.103). Catalysed by (S)-3,5-dihydroxyphenylglycine transaminase: S4054249_22560.
* Mandelonitrile <=> Prunasin. Prunasin + H2O <=> Mandelonitrile + D-Glucose (R02558, EC 3.2.1.21). Catalysed by beta-glucosidase: S4054249_10040.
* Prunasin <=> Amygdalin. Prunasin + D-Glucose <=> Amygdalin + H2O (R02985, EC 3.2.1.21). Catalysed by beta-glucosidase: S4054249_10040.
* Quercetin <=> Isoquercitrin. Isoquercitrin + H2O <=> Quercetin + beta-D-Glucose (R13065, EC 3.2.1.21). Catalysed by beta-glucosidase: S4054249_10040.
* 4-Coumaryl alcohol <=> p-Hydroxyphenyl lignin (R04007, EC 1.11.1.21). Catalysed by catalase-peroxidase: S4054249_13650.
* Coniferyl alcohol <=> Guaiacyl lignin (R02596, EC 1.11.1.21). Catalysed by catalase-peroxidase: S4054249_13650.
* Sinapyl alcohol <=> Syringyl lignin (R03919, EC 1.11.1.21). Catalysed by catalase-peroxidase: S4054249_13650.
* Itaconate <=> Itaconyl-CoA. ATP + Itaconate + CoA <=> ADP + Orthophosphate + Itaconyl-CoA (R02404, EC 6.2.1.5). Catalysed by succinyl-CoA synthetase alpha subunit: S4054249_12065; succinyl-CoA synthetase beta subunit: sucC.
* Glycerone phosphate <=> Methylglyoxal. Glycerone phosphate <=> Methylglyoxal + Orthophosphate (R01016, EC 4.2.3.3). Catalysed by methylglyoxal synthase: S4054249_05835.
* GTP <=> GMP. GTP + H2O <=> GMP + Diphosphate (R00426, EC 3.6.1.9). Catalysed by nucleoside triphosphate diphosphatase: mazG.
* GTP <=> Guanosine 3'-diphosphate 5'-triphosphate. ATP + GTP <=> AMP + Guanosine 3'-diphosphate 5'-triphosphate (R00429, EC 2.7.6.5). Catalysed by GTP pyrophosphokinase: relA (S4054249_16815); GTP diphosphokinase / guanosine-3',5'-bis(diphosphate) 3'-diphosphatase: S4054249_03375.
* Guanosine 3'-diphosphate 5'-triphosphate <=> Guanosine 3',5'-bis(diphosphate). Guanosine 3'-diphosphate 5'-triphosphate + H2O <=> Guanosine 3',5'-bis(diphosphate) + Orthophosphate (R03409, EC 3.6.1.11, 3.6.1.40). Catalysed by exopolyphosphatase / guanosine-5'-triphosphate,3'-diphosphate pyrophosphatase: S4054249_18245, S4054249_20055.
* Guanosine 3',5'-bis(diphosphate) <=> GDP. Guanosine 3',5'-bis(diphosphate) + H2O <=> GDP + Diphosphate (R00336, EC 3.1.7.2). Catalysed by GTP diphosphokinase / guanosine-3',5'-bis(diphosphate) 3'-diphosphatase: S4054249_03375.
* GDP <=> GTP. GTP + Pyruvate <=> GDP + Phosphoenolpyruvate (R00430, EC 2.7.1.40). Catalysed by pyruvate kinase: S4054249_10935.
* GTP <=> 3',5'-Cyclic GMP. GTP <=> 3',5'-Cyclic GMP + Diphosphate (R00434, EC 4.6.1.1). Catalysed by adenylate cyclase: S4054249_12355, S4054249_20895.
* GMP <=> Guanosine. ATP + Guanosine <=> ADP + GMP (R01228, EC 2.7.1.73). Catalysed by inosine kinase: S4054249_04660.
* Xanthosine 5'-phosphate <=> Xanthosine. Xanthosine 5'-phosphate + H2O <=> Xanthosine + Orthophosphate (R02719, EC 3.1.3.5). Catalysed by 5'/3'-nucleotidase: S4054249_04460; 5'-nucleotidase / UDP-sugar diphosphatase: ushA.
* Xanthosine <=> Xanthine. Xanthosine + Orthophosphate <=> Xanthine + alpha-D-Ribose 1-phosphate (R02297, EC 2.4.2.1). Catalysed by purine-nucleoside phosphorylase: deoD.
* dGTP <=> dGMP. dGTP + H2O <=> dGMP + Diphosphate (R01855, EC 3.6.1.-). Catalysed by XTP/dITP diphosphohydrolase: S4054249_04530, S4054249_13330.
* dGTP <=> Deoxyguanosine. dGTP + H2O <=> Deoxyguanosine + Triphosphate (R01856, EC 3.1.5.1). Catalysed by dGTPase: S4054249_07090, S4054249_21495.
* Deoxyguanosine <=> dGMP. dGMP + H2O <=> Deoxyguanosine + Orthophosphate (R01968, EC 3.1.3.5). Catalysed by 5'/3'-nucleotidase: S4054249_04460; 5'-nucleotidase / UDP-sugar diphosphatase: ushA.
* Deoxyguanosine <=> Guanine. Deoxyguanosine + Orthophosphate <=> Guanine + 2-Deoxy-D-ribose 1-phosphate (R01969, EC 2.4.2.1). Catalysed by purine-nucleoside phosphorylase: deoD.
* Dihydrofolate <=> Folate. Dihydrofolate + NAD+ <=> Folate + NADH + H+ (R02235, EC 1.5.1.3). Catalysed by dihydrofolate reductase: S4054249_03310.
* Folate <=> Tetrahydrofolate. Tetrahydrofolate + 2 NAD+ <=> Folate + 2 NADH + 2 H+ (R00937, EC 1.5.1.3). Catalysed by dihydrofolate reductase: S4054249_03310.
* Tetrahydrofolate <=> 10-Formyltetrahydrofolate. 10-Formyltetrahydrofolate + H2O <=> Formate + Tetrahydrofolate (R00944, EC 3.5.1.10). Catalysed by formyltetrahydrofolate deformylase: S4054249_03715.
* Folinic acid <=> 5,10-Methenyltetrahydrofolate. ATP + Folinic acid + H+ <=> ADP + Orthophosphate + 5,10-Methenyltetrahydrofolate (R02301, EC 6.3.3.2). Catalysed by 5-formyltetrahydrofolate cyclo-ligase: S4054249_04880.
* Tetrahydrofolate <=> 10-Formyltetrahydrofolate. L-Methionyl-tRNA + 10-Formyltetrahydrofolate <=> Tetrahydrofolate + N-Formylmethionyl-tRNA (R03940, EC 2.1.2.9). Catalysed by methionyl-tRNA formyltransferase: fmt (S4054249_00090), S4054249_18555, S4054249_18565, S4054249_21380.
* Tetrahydrofolate <=> 5,10-Methenyltetrahydrofolate. 5'-Phosphoribosylglycinamide + 5,10-Methenyltetrahydrofolate + H2O <=> 5'-Phosphoribosyl-N-formylglycinamide + Tetrahydrofolate (R04326, EC 2.1.2.2). Catalysed by phosphoribosylglycinamide formyltransferase 1: purN.
* Folate <=> Tetrahydrofolate. Tetrahydrofolate + 2 NADP+ <=> Folate + 2 NADPH + 2 H+ (R00940, EC 1.5.1.3). Catalysed by dihydrofolate reductase: S4054249_03310.
* Dihydrofolate <=> Folate. Dihydrofolate + NADP+ <=> Folate + NADPH + H+ (R02236, EC 1.5.1.3). Catalysed by dihydrofolate reductase: S4054249_03310.
* L-Methionine <=> Methanethiol. O-Acetyl-L-homoserine + Methanethiol <=> L-Methionine + Acetate (R00651, EC 2.5.1.49). Catalysed by O-acetylhomoserine (thiol)-lyase: S4054249_10960.
* Thiosulfate <=> Sulfite. Thiosulfate + Cyanide ion <=> Sulfite + Thiocyanate (R01931, EC 2.8.1.1). Catalysed by thiosulfate/3-mercaptopyruvate sulfurtransferase: S4054249_02265; thiosulfate sulfurtransferase: S4054249_04755.
* P1,P4-Bis(5'-adenosyl)tetraphosphate <=> ADP. P1,P4-Bis(5'-adenosyl)tetraphosphate + H2O <=> 2 ADP (R00125, EC 3.6.1.41). Catalysed by bis(5'-nucleosyl)-tetraphosphatase (symmetrical): S4054249_05720.
* AMP <=> Adenine. AMP + H2O <=> Adenine + D-Ribose 5-phosphate (R00182, EC 3.2.2.4). Catalysed by pyrimidine/purine-5'-nucleotide nucleosidase: S4054249_22230.
* Adenosine <=> Adenine. Adenosine + Orthophosphate <=> Adenine + alpha-D-Ribose 1-phosphate (R01561, EC 2.4.2.1). Catalysed by purine-nucleoside phosphorylase: deoD; purine-nucleoside/S-methyl-5'-thioadenosine phosphorylase / adenosine deaminase: S4054249_15905.
* AMP <=> Adenine. AMP + Diphosphate <=> Adenine + 5-Phospho-alpha-D-ribose 1-diphosphate (R00190, EC 2.4.2.7). Catalysed by adenine phosphoribosyltransferase: S4054249_14905.
* ATP <=> AMP. ATP + H2O <=> AMP + Diphosphate (R00087, EC 3.6.1.9). Catalysed by nucleoside triphosphate diphosphatase: mazG.
* ATP <=> 3',5'-Cyclic AMP. ATP <=> 3',5'-Cyclic AMP + Diphosphate (R00089, EC 4.6.1.1). Catalysed by adenylate cyclase: S4054249_12355, S4054249_20895.
* 3',5'-Cyclic AMP <=> AMP. 3',5'-Cyclic AMP + H2O <=> AMP (R00191, EC 3.1.4.53). Catalysed by 3',5'-cyclic-AMP phosphodiesterase: S4054249_04630.
* dATP <=> dADP. dATP + Pyruvate <=> dADP + Phosphoenolpyruvate (R01138, EC 2.7.1.40). Catalysed by pyruvate kinase: S4054249_10935.
* dADP <=> dAMP. ATP + dAMP <=> ADP + dADP (R01547, EC 2.7.4.3). Catalysed by adenylate kinase: S4054249_12270.
* dAMP <=> Deoxyadenosine. dAMP + H2O <=> Deoxyadenosine + Orthophosphate (R02088, EC 3.1.3.5). Catalysed by 5'/3'-nucleotidase: S4054249_04460; 5'-nucleotidase / UDP-sugar diphosphatase: ushA.
* Deoxyadenosine <=> Deoxyinosine. Deoxyadenosine + H2O <=> Deoxyinosine + Ammonia (R02556, EC 3.5.4.4). Catalysed by adenosine deaminase: S4054249_20125.
* Deoxyadenosine <=> Adenine. Deoxyadenosine + Orthophosphate <=> Adenine + 2-Deoxy-D-ribose 1-phosphate (R02557, EC 2.4.2.1). Catalysed by purine-nucleoside phosphorylase: deoD.
* L-Methionine <=> Methanethiol. L-Methionine + H2O <=> Methanethiol + Ammonia + 2-Oxobutanoate (R00654, EC 4.4.1.11). Catalysed by methionine-gamma-lyase: S4054249_16840.
* L-Methionine <=> L-Methionine S-oxide. L-Methionine + Thioredoxin disulfide + H2O <=> L-Methionine S-oxide + Thioredoxin (R02025, EC 1.8.4.14). Catalysed by L-methionine (R)-S-oxide reductase: S4054249_11670, S4054249_15790.
* Cob(I)yrinate a,c diamide <=> Adenosyl cobyrinate a,c diamide. Cob(I)yrinate a,c diamide + ATP <=> Adenosyl cobyrinate a,c diamide + Triphosphate (R05220, EC 2.5.1.17). Catalysed by cob(I)alamin adenosyltransferase: S4054249_05060.
* 1-(5'-Phosphoribosyl)-5-amino-4-imidazolecarboxamide <=> 5-Amino-4-imidazolecarboxyamide. 1-(5'-Phosphoribosyl)-5-amino-4-imidazolecarboxamide + Diphosphate <=> 5-Amino-4-imidazolecarboxyamide + 5-Phospho-alpha-D-ribose 1-diphosphate (R04378, EC 2.4.2.7). Catalysed by adenine phosphoribosyltransferase: S4054249_14905.
* IMP <=> Inosine. ATP + Inosine <=> ADP + IMP (R01131, EC 2.7.1.73). Catalysed by inosine kinase: S4054249_04660.
* Hypoxanthine <=> Deoxyinosine. Deoxyinosine + Orthophosphate <=> Hypoxanthine + 2-Deoxy-D-ribose 1-phosphate (R02748, EC 2.4.2.1). Catalysed by purine-nucleoside phosphorylase: deoD.
* Dimethylallyl diphosphate <=> tRNA containing 6-isopentenyladenosine. Dimethylallyl diphosphate + tRNA adenine <=> Diphosphate + tRNA containing 6-isopentenyladenosine (R01122, EC 2.5.1.75). Catalysed by tRNA dimethylallyltransferase: S4054249_04090.
* 3-Methyl-2-oxobutanoic acid <=> L-Valine. L-Valine + Pyruvate <=> 3-Methyl-2-oxobutanoic acid + L-Alanine (R01215, EC 2.6.1.66). Catalysed by alanine-synthesizing transaminase: S4054249_12190.
* 3-Methyl-2-oxobutanoic acid <=> L-Valine. L-Valine + H2O + NAD+ <=> 3-Methyl-2-oxobutanoic acid + Ammonia + NADH + H+ (R01434, EC 1.4.1.9). Catalysed by leucine dehydrogenase: S4054249_14975.
* 3-Methyl-2-oxobutanoic acid <=> [Dihydrolipoyllysine-residue (2-methylpropanoyl)transferase] S-(2-methylpropanoyl)dihydrolipoyllysine. 3-Methyl-2-oxobutanoic acid + Enzyme N6-(lipoyl)lysine <=> [Dihydrolipoyllysine-residue (2-methylpropanoyl)transferase] S-(2-methylpropanoyl)dihydrolipoyllysine + CO2 (R01701, EC 1.2.4.4). Catalysed by 2-oxoisovalerate dehydrogenase E1 component subunit alpha: S4054249_11780; 2-oxoisovalerate dehydrogenase E1 component subunit beta: S4054249_11775.
* 2-Oxobutanoate <=> 2-(alpha-Hydroxypropyl)thiamine diphosphate. 2-Oxobutanoate + Thiamin diphosphate <=> 2-(alpha-Hydroxypropyl)thiamine diphosphate + CO2 (R10996, EC 1.2.4.4). Catalysed by 2-oxoisovalerate dehydrogenase E1 component subunit alpha: S4054249_11780; 2-oxoisovalerate dehydrogenase E1 component subunit beta: S4054249_11775.
* 2-(alpha-Hydroxypropyl)thiamine diphosphate <=> Enzyme N6-(S-propyldihydrolipoyl)lysine. 2-(alpha-Hydroxypropyl)thiamine diphosphate + Enzyme N6-(lipoyl)lysine <=> Enzyme N6-(S-propyldihydrolipoyl)lysine + Thiamin diphosphate (R10997, EC 1.2.4.4). Catalysed by 2-oxoisovalerate dehydrogenase E1 component subunit alpha: S4054249_11780; 2-oxoisovalerate dehydrogenase E1 component subunit beta: S4054249_11775.
* (S)-3-Methyl-2-oxopentanoic acid <=> L-Isoleucine. L-Isoleucine + NAD+ + H2O <=> (S)-3-Methyl-2-oxopentanoic acid + Ammonia + NADH + H+ (R02196, EC 1.4.1.9). Catalysed by leucine dehydrogenase: S4054249_14975.
* (S)-3-Methyl-2-oxopentanoic acid <=> [Dihydrolipoyllysine-residue (2-methylpropanoyl)transferase] S-(2-methylbutanoyl)dihydrolipoyllysine. (S)-3-Methyl-2-oxopentanoic acid + Enzyme N6-(lipoyl)lysine <=> [Dihydrolipoyllysine-residue (2-methylpropanoyl)transferase] S-(2-methylbutanoyl)dihydrolipoyllysine + CO2 (R04225, EC 1.2.4.4). Catalysed by 2-oxoisovalerate dehydrogenase E1 component subunit alpha: S4054249_11780; 2-oxoisovalerate dehydrogenase E1 component subunit beta: S4054249_11775.
* (S)-2-Methylbutanoyl-CoA <=> [Dihydrolipoyllysine-residue (2-methylpropanoyl)transferase] S-(2-methylbutanoyl)dihydrolipoyllysine. (S)-2-Methylbutanoyl-CoA + Enzyme N6-(dihydrolipoyl)lysine <=> CoA + [Dihydrolipoyllysine-residue (2-methylpropanoyl)transferase] S-(2-methylbutanoyl)dihydrolipoyllysine (R03174, EC 2.3.1.168). Catalysed by 2-oxoisovalerate dehydrogenase E2 component (dihydrolipoyl transacylase): S4054249_11770.
* D-Fructose <=> D-Fructose 6-phosphate. ATP + D-Fructose <=> ADP + D-Fructose 6-phosphate (R00760, EC 2.7.1.4). Catalysed by fructokinase: S4054249_22755.
* D-Fructose 1-phosphate <=> Glycerone phosphate. D-Fructose 1-phosphate <=> Glycerone phosphate + D-Glyceraldehyde (R02568, EC 4.1.2.13). Catalysed by fructose-bisphosphate aldolase, class II: S4054249_03585.
* beta-D-Glucose <=> beta-D-Glucose 6-phosphate. ATP + beta-D-Glucose <=> ADP + beta-D-Glucose 6-phosphate (R01600, EC 2.7.1.2). Catalysed by glucokinase: S4054249_12295; glucokinase: S4054249_24005.
* alpha-D-Glucose <=> Dextrin. Dextrin + H2O <=> D-Glucose + Dextrin (R01791, EC 3.2.1.3). Catalysed by glucoamylase: S4054249_07080, S4054249_14090.
* alpha-D-Glucose 6-phosphate <=> alpha-D-Glucose. Protein N(pi)-phospho-L-histidine + D-Glucose <=> Protein histidine + alpha-D-Glucose 6-phosphate (R02738, EC 2.7.1.199). Catalysed by sugar PTS system EIIA component: S4054249_12170.
* CTP <=> CMP. CTP + H2O <=> CMP + Diphosphate (R00515, EC 3.6.1.9, 3.6.1.-). Catalysed by nucleoside triphosphate diphosphatase: mazG; nucleoside triphosphate pyrophosphatase: S4054249_19120.
* CMP <=> Cytosine. CMP + H2O <=> Cytosine + D-Ribose 5-phosphate (R00510, EC 3.2.2.10). Catalysed by pyrimidine/purine-5'-nucleotide nucleosidase: S4054249_22230.
* CMP <=> Cytidine. CMP + H2O <=> Cytidine + Orthophosphate (R00511, EC 3.1.3.5, 3.1.3.-). Catalysed by 5'/3'-nucleotidase: S4054249_04460; pyrimidine 5'-nucleotidase: S4054249_19395; 5'-nucleotidase / UDP-sugar diphosphatase: ushA.
* Cytidine <=> Uridine. Cytidine + H2O <=> Uridine + Ammonia (R01878, EC 3.5.4.5). Catalysed by cytidine deaminase: S4054249_21795.
* Uracil <=> Cytosine. Cytosine + H2O <=> Uracil + Ammonia (R00974, EC 3.5.4.1). Catalysed by cytosine/creatinine deaminase: S4054249_11265.
* CMP <=> Cytidine. ATP + Cytidine <=> ADP + CMP (R00513, EC 2.7.1.48). Catalysed by uridine kinase: S4054249_24730.
* CMP <=> Cytidine. UTP + Cytidine <=> UDP + CMP (R00516). Catalysed by uridine kinase: S4054249_24730.
* CMP <=> Cytidine. GTP + Cytidine <=> GDP + CMP (R00517, EC 2.7.1.48). Catalysed by uridine kinase: S4054249_24730.

The pathway described above: Metabolic pathways - Pseudoalteromonas luteoviolacea
KEGG pathway plz01100
